Butanoate metabolism in Lachnoclostridium sp. YL32
Subsystem of 1834196.0 (lanl/friendlyNets), a genome-scale metabolic model of Lachnoclostridium sp. YL32. It holds 4 reactions and 14 genes.
The model file names no subsystems; reactions are grouped by the subsystem or pathway that their identifiers have in BiGG, VMH, KEGG or MetaCyc, so a group may be only a fragment of its pathway.

- Butyryl-CoA + Acetate <=> Butyrate + Acetyl-CoA in the cytosol. Butanoyl-CoA:acetate CoA-transferase (EC 2.8.3.8), encoded by WP_065549218.1 or WP_094099363.1 or WP_094099363.1.
- Butanal + NADH + H+ <=> n-Butanol + NAD in the cytosol. rxn02527 (EC 1.1.1.-), encoded by WP_065550127.1 or WP_065550107.1 or WP_065549203.1.
- ATP + CoA + Acetoacetate => PPi + AMP + H+ + Acetoacetyl-CoA in the cytosol. Acetoacetate:CoA ligase (AMP-forming) (EC 6.2.1.16), encoded by WP_236945598.1 or WP_236945965.1 or WP_065548598.1 or WP_065551164.1 or WP_065551367.1 or WP_065547221.1 or WP_065549219.1 or WP_236945964.1.
- 3-Butenoyl-CoA <=> Crotonyl-CoA in the cytosol. Vinylacetyl-CoA delta3-delta2-isomerase (EC 5.3.3.3), encoded by WP_065551154.1.

Genes: WP_065549218.1, WP_094099363.1, WP_065550127.1, WP_065550107.1, WP_065549203.1, WP_236945598.1, WP_236945965.1, WP_065548598.1, WP_065551164.1, WP_065551367.1, WP_065547221.1, WP_065549219.1, WP_236945964.1, WP_065551154.1